Gut microbiome atlas model msp_0295: Thiamine metabolism
Organism: Desulfovibrio fairfieldensis (metagenomic species pangenome msp_0295)
10 reactions.
The model file names no subsystems; reactions are grouped by the subsystem or pathway that their identifiers have in BiGG, VMH, KEGG or MetaCyc, so a group may be only a fragment of its pathway.

reaction | equation | compartment | EC | gene rule | PMID
rxn02484: ATP:4-amino-5-hydroxymethyl-2-methylpyrimidine 5-phosphotransferase | ATP + Toxopyrimidine → ADP + 4-Amino-5-phosphomethyl-2-methylpyrimidine | cytosol | 2.7.1.49 | - | -
rxn03108: ATP:4-amino-2-methyl-5-phosphomethylpyrimidine phosphotransferase | ATP + 4-Amino-5-phosphomethyl-2-methylpyrimidine ⇌ ADP + 4-Amino-2-methyl-5-diphosphomethylpyrimidine | cytosol | 2.7.4.7 | - | -
rxn02305: 2-Methyl-4-amino-5-hydroxymethylpyrimidine-diphosphate:4-methyl-5- | H+ + 4-Methyl-5--2-phosphoethyl-thiazole + 4-Amino-2-methyl-5-diphosphomethylpyrimidine ⇌ PPi + Thiamine phosphate | cytosol | 2.5.1.3 | - | -
rxn00438: ATP:thiamin-phosphate phosphotransferase | ATP + Thiamine phosphate ⇌ ADP + TPP | cytosol | 2.7.4.16 | - | -
rxn00436: Thiamin diphosphate phosphohydrolase | H2O + TPP → Phosphate + H+ + Thiamine phosphate | cytosol | 3.6.1.15 | - | -
rxn01539: thiamin phosphatase, extracellular | H2O + Thiamine phosphate → Phosphate + H+ + Thiamin | cytosol | 3.1.3.-, 3.1.3.2 | - | -
rxn03075: ATP:4-methyl-5-(2-hydroxyethyl)-thiazole 2-phosphotransferase | ATP + 4-Methyl-5--2-hydroxyethyl-thiazole → ADP + 4-Methyl-5--2-phosphoethyl-thiazole | cytosol | 2.7.1.50 | - | -
rxn03909: 1-Deoxy-D-xylulose-5-phosphate pyruvate-lyase (carboxylating) | Pyruvate + H+ + Glyceraldehyde3-phosphate → CO2 + 1-deoxy-D-xylulose5-phosphate | cytosol | 2.2.1.7 | - | -
rxn07292: L-cysteine:[ThiI] sulfurtransferase | L-Cysteine + C15811 ⇌ L-Alanine + C15812 | cytosol | 2.8.1.7 | - | -
rxn07295: glycine oxidase | Glycine → 3 H+ + Iminoglycine | cytosol | 1.4.3.19 | - | -